# Starch and sucrose metabolism - Chlamydia psittaci 02DC15
KEGG pathway chi00500
Organism: Chlamydia psittaci 02DC15 (Prokaryotes > Bacteria > Chlamydiota > Chlamydia)
Genes are placed on KEGG's reference pathway by orthology. The organism may not use every step.
Only part of this genome's gene assignments is listed here.
Class: Metabolism > Carbohydrate metabolism

Glycogen biosynthesis, glucose-1P => glycogen/starch (module M00854, complete in this genome)
1. D-Glucose 1-phosphate => UDP-glucose. Reaction R00289.
2. UDP-glucose => Amylose. Reaction R00292.
3. From the substrate of step 1: D-Glucose 1-phosphate => ADP-glucose. ATP + D-Glucose 1-phosphate <=> Diphosphate + ADP-glucose (R00948, EC 2.7.7.27). Catalysed by glucose-1-phosphate adenylyltransferase: glgC (CPS0B_0152).
4. ADP-glucose => Amylose. ADP-glucose + Amylose <=> ADP + Amylose (R02421, EC 2.4.1.21). Catalysed by starch synthase: glgA (CPS0B_0878).
5. Amylose <=> Starch (R02110, EC 2.4.1.18). Catalysed by 1,4-alpha-glucan branching enzyme: glgB (CPS0B_0296).

Further reactions
Starch => Maltodextrin. Starch + n H2O <=> (n+1) Maltodextrin (R11261, EC 3.2.1.68). Catalysed by isoamylase: CPS0B_0446.
Starch => D-Glucose 1-phosphate. Starch + Orthophosphate <=> Amylose + D-Glucose 1-phosphate (R02111, EC 2.4.1.1). Catalysed by glycogen phosphorylase: glgP (CPS0B_0519); 4-alpha-glucanotransferase: malQ (CPS0B_0499).
D-Glucose 6-phosphate <=> D-Fructose 6-phosphate (R00771, EC 5.3.1.9). Catalysed by glucose-6-phosphate isomerase: CPS0B_0789.
Maltose => D-Glucose + Amylose. Amylose + n D-Glucose <=> n Maltose (R05196, EC 2.4.1.25). Catalysed by 4-alpha-glucanotransferase: malQ.

Modules complete in this genome
Glycogen biosynthesis, glucose-1P => glycogen/starch (M00854)
